A KEGG organism pathway
Organism: Drosophila sechellia (Eukaryotes > Animals > Insects > Diptera) (part 9 of 9)
Genes are placed on KEGG's reference pathway by orthology. The organism may not use every step.

Further reactions
- Glutaminyl-tRNA <=> L-Glutamyl-tRNA(Gln). Glutaminyl-tRNA + L-Glutamate + Orthophosphate + ADP <=> L-Glutamyl-tRNA(Gln) + L-Glutamine + ATP + H2O (R03905, EC 6.3.5.7). Catalysed by aspartyl-tRNA(Asn)/glutamyl-tRNA(Gln) amidotransferase subunit A: GatA (6620512); aspartyl-tRNA(Asn)/glutamyl-tRNA(Gln) amidotransferase subunit B: GatB (6607684); aspartyl-tRNA(Asn)/glutamyl-tRNA(Gln) amidotransferase subunit C: GatC (6611207).
- 3-Hydroxyisovaleryl-CoA <=> 3-Methylcrotonyl-CoA. 3-Hydroxyisovaleryl-CoA <=> 3-Methylcrotonyl-CoA + H2O (R04137, EC 4.2.1.17). Catalysed by enoyl-CoA hydratase: Echs1; enoyl-CoA hydratase / long-chain 3-hydroxyacyl-CoA dehydrogenase: Mtpalpha.
- 2-Acyl-1-alkyl-sn-glycero-3-phosphate <=> 1-Alkyl-2-acylglycerol. 2-Acyl-1-alkyl-sn-glycero-3-phosphate + H2O <=> 1-Alkyl-2-acylglycerol + Orthophosphate (R04162, EC 3.1.3.4). Catalysed by phospholipid phosphatase: wun, wun2, laza, 6616557, 6616558, 6616559, 6616560.
- Globoside <=> alpha-D-Galactosyl-(1->4)-beta-D-galactosyl-(1->4)-beta-D-glucosyl-(1<->1)-ceramide. alpha-D-Galactosyl-(1->4)-beta-D-galactosyl-(1->4)-beta-D-glucosyl-(1<->1)-ceramide + N-Acetyl-D-galactosamine <=> Globoside + H2O (R04184, EC 3.2.1.52). Catalysed by hexosaminidase: Hexo1, Hexo2.
- (2S,3S)-3-Hydroxy-2-methylbutanoyl-CoA <=> 2-Methylacetoacetyl-CoA. (2S,3S)-3-Hydroxy-2-methylbutanoyl-CoA + NAD+ <=> 2-Methylacetoacetyl-CoA + NADH + H+ (R04203, EC 1.1.1.178, 1.1.1.35). Catalysed by 3-hydroxyacyl-CoA dehydrogenase / 3-hydroxy-2-methylbutyryl-CoA dehydrogenase: scu (6614820).
- (2S,3S)-3-Hydroxy-2-methylbutanoyl-CoA <=> 2-Methylbut-2-enoyl-CoA. (2S,3S)-3-Hydroxy-2-methylbutanoyl-CoA <=> 2-Methylbut-2-enoyl-CoA + H2O (R04204, EC 4.2.1.17). Catalysed by enoyl-CoA hydratase: Echs1; enoyl-CoA hydratase / long-chain 3-hydroxyacyl-CoA dehydrogenase: Mtpalpha.
- 2-Methylbut-2-enoyl-CoA <=> (S)-2-Methylbutanoyl-CoA. (S)-2-Methylbutanoyl-CoA + Acceptor <=> 2-Methylbut-2-enoyl-CoA + Reduced acceptor (R03172, EC 1.3.8.1, 1.3.8.5, 1.3.8.7). Catalysed by butyryl-CoA dehydrogenase: 116801500, 6606716, 6619028, Arc42; acyl-CoA dehydrogenase: Mcad; short-chain 2-methylacyl-CoA dehydrogenase: 6618359.
- 2-Aminoethylphosphonate <=> CMP-2-aminoethylphosphonate. CTP + 2-Aminoethylphosphonate <=> Diphosphate + CMP-2-aminoethylphosphonate (R04247, EC 2.7.7.14). Catalysed by ethanolamine-phosphate cytidylyltransferase: Pect.
- CMP-2-aminoethylphosphonate <=> Diacylglyceryl-2-aminoethylphosphonate. CMP-2-aminoethylphosphonate + 1,2-Diacyl-sn-glycerol <=> CMP + Diacylglyceryl-2-aminoethylphosphonate (R04920, EC 2.7.8.1). Catalysed by ethanolaminephosphotransferase: 6611573, 6614705.
- O-1-Alk-1-enyl-2-acyl-sn-glycero-3-phosphoethanolamine <=> 1-Alkyl-2-acylglycerophosphoethanolamine. 1-Alkyl-2-acylglycerophosphoethanolamine + 2 Ferrocytochrome b5 + Oxygen + 2 H+ <=> O-1-Alk-1-enyl-2-acyl-sn-glycero-3-phosphoethanolamine + 2 Ferricytochrome b5 + 2 H2O (R04571, EC 1.14.19.77). Catalysed by plasmanylethanolamine desaturase: Kua (6614780).
- O-1-Alk-1-enyl-2-acyl-sn-glycero-3-phosphoethanolamine <=> 1-Alkenyl-2-acylglycerol. O-1-Alk-1-enyl-2-acyl-sn-glycero-3-phosphoethanolamine + CMP <=> 1-Alkenyl-2-acylglycerol + CDP-ethanolamine (R07384, EC 2.7.8.1). Catalysed by ethanolaminephosphotransferase: 6611573, 6614705.
- O-1-Alk-1-enyl-2-acyl-sn-glycero-3-phosphoethanolamine <=> 2-Acyl-1-(1-alkenyl)-sn-glycero-3-phosphate. O-1-Alk-1-enyl-2-acyl-sn-glycero-3-phosphoethanolamine + H2O <=> 2-Acyl-1-(1-alkenyl)-sn-glycero-3-phosphate + Ethanolamine (R07385, EC 3.1.4.4). Catalysed by phospholipase D1/2: Pld; phospholipase D3/4: Pld3, 6618253.
- Phosphatidylinositol-3,4,5-trisphosphate <=> 1-Phosphatidyl-D-myo-inositol 4,5-bisphosphate. Phosphatidylinositol-3,4,5-trisphosphate + H2O <=> 1-Phosphatidyl-D-myo-inositol 4,5-bisphosphate + Orthophosphate (R04513, EC 3.1.3.67). Catalysed by phosphatidylinositol-3,4,5-trisphosphate 3-phosphatase and dual-specificity protein phosphatase PTEN: Pten.
- Phosphatidylinositol-3,4,5-trisphosphate <=> 1-Phosphatidyl-D-myo-inositol 4,5-bisphosphate. ATP + 1-Phosphatidyl-D-myo-inositol 4,5-bisphosphate <=> ADP + Phosphatidylinositol-3,4,5-trisphosphate (R04545, EC 2.7.1.153). Catalysed by phosphatidylinositol-4,5-bisphosphate 3-kinase catalytic subunit alpha/beta/delta: Pi3K92E (6619237).
- D-Galactosyl-N-acetyl-D-galactosaminyl-(N-acetylneuraminyl)-D-galactosyl-D-glucosylceramide <=> N-Acetyl-D-galactosaminyl-(N-acetylneuraminyl)-D-galactosyl-D-glucosylceramide. D-Galactosyl-N-acetyl-D-galactosaminyl-(N-acetylneuraminyl)-D-galactosyl-D-glucosylceramide + H2O <=> N-Acetyl-D-galactosaminyl-(N-acetylneuraminyl)-D-galactosyl-D-glucosylceramide + D-Galactose (R04633, EC 3.2.1.23). Catalysed by beta-galactosidase: Ect3, Gal.
- N-Acetyl-D-galactosaminyl-(N-acetylneuraminyl)-D-galactosyl-D-glucosylceramide <=> GM3. N-Acetyl-D-galactosaminyl-(N-acetylneuraminyl)-D-galactosyl-D-glucosylceramide + H2O <=> GM3 + N-Acetyl-D-galactosamine (R04586, EC 3.2.1.52). Catalysed by hexosaminidase: Hexo1, Hexo2.
- 5-Hydroxyindoleacetaldehyde <=> 5-Hydroxyindoleacetate. 5-Hydroxyindoleacetaldehyde + NAD+ + H2O <=> 5-Hydroxyindoleacetate + H+ + NADH (R04903, EC 1.2.1.3). Catalysed by aldehyde dehydrogenase (NAD+): Aldh, 6617108; aldehyde dehydrogenase family 7 member A1: Aldh7A1.
- 5-Hydroxykynurenamine <=> 4,6-Dihydroxyquinoline. 5-Hydroxykynurenamine + H2O + Oxygen <=> 4,6-Dihydroxyquinoline + Ammonia + Hydrogen peroxide + H2O (R04908, EC 1.4.3.4). Catalysed by monoamine oxidase: shps.
- 5-Hydroxykynurenamine <=> 5-Hydroxykynurenine. 5-Hydroxykynurenamine + CO2 <=> 5-Hydroxykynurenine (R04909, EC 4.1.1.28). Catalysed by aromatic-L-amino-acid/L-tryptophan decarboxylase: Ddc.
- Se-Methyl-L-selenocysteine <=> Methaneselenol. Se-Methyl-L-selenocysteine + H2O <=> Pyruvate + Ammonia + Methaneselenol (R09366, EC 4.4.1.1, 4.4.1.13). Catalysed by kynurenine---oxoglutarate transaminase / cysteine-S-conjugate beta-lyase / glutamine---phenylpyruvate transaminase: Kyat; cystathionine gamma-lyase: Cth.
- L-Selenocystathionine <=> Selenohomocysteine. L-Selenocystathionine + H2O <=> Selenohomocysteine + Ammonia + Pyruvate (R04941, EC 4.4.1.13). Catalysed by kynurenine---oxoglutarate transaminase / cysteine-S-conjugate beta-lyase / glutamine---phenylpyruvate transaminase: Kyat.
- L-Selenomethionine <=> Methaneselenol. L-Selenomethionine + H2O <=> Methaneselenol + Ammonia + 2-Oxobutanoate (R04770, EC 4.4.1.1). Catalysed by cystathionine gamma-lyase: Cth.
- L-Selenomethionine <=> Selenomethionyl-tRNA(Met). ATP + L-Selenomethionine + tRNA(Met) <=> AMP + Diphosphate + Selenomethionyl-tRNA(Met) (R04773, EC 6.1.1.10). Catalysed by methionyl-tRNA synthetase: MetRS-m (6606419), MetRS (6609867).
- D-Urobilinogen <=> Bilirubin beta-diglucuronide. Bilirubin beta-diglucuronide + 2 H2O + 3 Reduced acceptor <=> D-Urobilinogen + 2 D-Glucuronate + 3 Acceptor (R04979, EC 3.2.1.31). Catalysed by beta-glucuronidase: 6609892, betaGlu.
- GA1 <=> GA2. GA1 + H2O <=> GA2 + D-Galactose (R05112, EC 3.2.1.23). Catalysed by beta-galactosidase: Ect3, Gal.
- GA2 <=> Lactosylceramide. GA2 + H2O <=> Lactosylceramide + N-Acetyl-D-galactosamine (R03492, EC 3.2.1.52). Catalysed by hexosaminidase: Hexo1, Hexo2.
- trans-3-Chloroacrylic acid <=> trans-3-Chloroallyl aldehyde. trans-3-Chloroallyl aldehyde + H2O <=> trans-3-Chloroacrylic acid + 2 H+ (R05237, EC 1.2.1.3). Catalysed by aldehyde dehydrogenase (NAD+): Aldh, 6617108.
- trans-3-Chloroallyl aldehyde <=> trans-3-Chloro-2-propene-1-ol. trans-3-Chloro-2-propene-1-ol + NAD+ <=> trans-3-Chloroallyl aldehyde + NADH + H+ (R05233, EC 1.1.1.1). Catalysed by alcohol dehydrogenase: 6605950, 6605951, Adh; S-(hydroxymethyl)glutathione dehydrogenase / alcohol dehydrogenase: Fdh.
- cis-3-Chloroacrylic acid <=> cis-3-Chloroallyl aldehyde. cis-3-Chloroallyl aldehyde + H2O <=> cis-3-Chloroacrylic acid + 2 H+ (R05238, EC 1.2.1.3). Catalysed by aldehyde dehydrogenase (NAD+): Aldh, 6617108.
- cis-3-Chloroallyl aldehyde <=> cis-3-Chloro-2-propene-1-ol. cis-3-Chloro-2-propene-1-ol + NAD+ <=> cis-3-Chloroallyl aldehyde + NADH + H+ (R05234, EC 1.1.1.1). Catalysed by alcohol dehydrogenase: 6605950, 6605951, Adh; S-(hydroxymethyl)glutathione dehydrogenase / alcohol dehydrogenase: Fdh.
- Chloroacetic acid <=> Chloroacetaldehyde. Chloroacetaldehyde + NAD+ + H2O <=> Chloroacetic acid + NADH + H+ (R05286, EC 1.2.1.3). Catalysed by aldehyde dehydrogenase (NAD+): Aldh, 6617108.
- Reduced riboflavin <=> Riboflavin. Reduced riboflavin + NADP+ <=> Riboflavin + NADPH + H+ (R05707, EC 1.5.1.30). Catalysed by biliverdin reductase / flavin reductase: 6607040.
- 1-Phosphatidyl-1D-myo-inositol 3,5-bisphosphate <=> 1-Phosphatidyl-1D-myo-inositol 3-phosphate. ATP + 1-Phosphatidyl-1D-myo-inositol 3-phosphate <=> ADP + 1-Phosphatidyl-1D-myo-inositol 3,5-bisphosphate (R05802, EC 2.7.1.150). Catalysed by 1-phosphatidylinositol-3-phosphate 5-kinase: fab1 (6609692).
- Forssman antigen <=> Globoside. H2O + Forssman antigen <=> N-Acetyl-D-galactosamine + Globoside (R05966, EC 3.2.1.49). Catalysed by alpha-N-acetylgalactosaminidase: 6609435, 6611926.
- L-Allothreonine <=> Glycine. L-Allothreonine <=> Glycine + Acetaldehyde (R06171, EC 4.1.2.48). Catalysed by threonine aldolase: 6607594.
- 1-(1-Alkenyl)-sn-glycero-3-phosphoethanolamine <=> O-1-Alk-1-enyl-2-acyl-sn-glycero-3-phosphoethanolamine. O-1-Alk-1-enyl-2-acyl-sn-glycero-3-phosphoethanolamine + H2O <=> 1-(1-Alkenyl)-sn-glycero-3-phosphoethanolamine + Carboxylate (R07379, EC 3.1.1.4). Catalysed by secretory phospholipase A2: GXIVsPLA2, sPLA2, 6607994, 6612478, 6612678, GIIIspla2; calcium-independent phospholipase A2: iPLA2-VIA.
- 9-cis-Retinol <=> 9-cis-Retinal. 9-cis-Retinol + NADP+ <=> 9-cis-Retinal + NADPH + H+ (R08383, EC 1.1.1.-). Catalysed by dehydrogenase/reductase SDR family member 4: Dhrs4.
- N-Acetyl-D-galactosamine <=> N-Acetyl-alpha-D-galactosamine 1-phosphate. N-Acetyl-D-galactosamine + ATP <=> N-Acetyl-alpha-D-galactosamine 1-phosphate + ADP (R08967, EC 2.7.1.157). Catalysed by N-acetylgalactosamine kinase: Galk (6604968).
- FADH2 <=> FAD. FAD + NADPH + H+ <=> FADH2 + NADP+ (R09520, EC 1.5.1.30). Catalysed by biliverdin reductase / flavin reductase: 6607040.
- Phosphatidylinositol-3,4,5-trisphosphate <=> 1-Phosphatidyl-1D-myo-inositol 3,4-bisphosphate. Phosphatidylinositol-3,4,5-trisphosphate + H2O <=> 1-Phosphatidyl-1D-myo-inositol 3,4-bisphosphate + Orthophosphate (R09827, EC 3.1.3.36). Catalysed by inositol polyphosphate 5-phosphatase INPP5B/F: Ocrl; inositol polyphosphate 5-phosphatase INPP5E: INPP5E; synaptojanin: Synj.
- Leukotriene C4 <=> Leukotriene D4. Leukotriene C4 + H2O <=> Leukotriene D4 + L-Glutamate (R09875, EC 3.4.19.14). Catalysed by gamma-glutamyltranspeptidase / glutathione hydrolase / leukotriene-C4 hydrolase: Ggt-1, 6618001, 6620308, 6620588.
- 2,3-Epoxymenaquinone <=> Menaquinol. 2,3-Epoxymenaquinone + Gla protein + H2O <=> Menaquinol + Gla protein precursor + CO2 + Oxygen (R09991, EC 4.1.1.90). Catalysed by vitamin K-dependent gamma-carboxylase: GC.
- 2,3-Epoxymenaquinone <=> Menaquinone. 2,3-Epoxymenaquinone + Dithiothreitol <=> Menaquinone + Oxidized dithiothreitol + H2O (R09992, EC 1.17.4.4). Catalysed by vitamin-K-epoxide reductase (warfarin-sensitive): Vkor.
- Very-long-chain (3R)-3-hydroxyacyl-CoA <=> Very-long-chain 3-oxoacyl-CoA. Very-long-chain (3R)-3-hydroxyacyl-CoA + NADP+ <=> Very-long-chain 3-oxoacyl-CoA + NADPH + H+ (R10826, EC 1.1.1.330). Catalysed by 17beta-estradiol 17-dehydrogenase / very-long-chain 3-oxoacyl-CoA reductase: spidey.
- Very-long-chain (3R)-3-hydroxyacyl-CoA <=> Very-long-chain trans-2,3-dehydroacyl-CoA. Very-long-chain (3R)-3-hydroxyacyl-CoA <=> Very-long-chain trans-2,3-dehydroacyl-CoA + H2O (R10827, EC 4.2.1.134). Catalysed by very-long-chain (3R)-3-hydroxyacyl-CoA dehydratase: Hacd1 (6617692), Hacd2 (6617873).
- 1-Phosphatidyl-1D-myo-inositol 3,5-bisphosphate <=> 1-Phosphatidyl-1D-myo-inositol 5-phosphate. 1-Phosphatidyl-1D-myo-inositol 3,5-bisphosphate + H2O <=> 1-Phosphatidyl-1D-myo-inositol 5-phosphate + Orthophosphate (R10928, EC 3.1.3.95). Catalysed by myotubularin-related protein 1/2: mtm (6613567); myotubularin-related protein 3/4: 6617906; myotubularin-related protein 6/7/8: Mtmr6 (6615707); myotubularin-related protein 14: EDTP (6609593).
- (S)-2-Aminobutanoate <=> 2-Oxobutanoate. (S)-2-Aminobutanoate + 2-Oxoglutarate <=> 2-Oxobutanoate + L-Glutamate (R10991, EC 2.6.1.42). Catalysed by branched-chain amino acid aminotransferase: Bcat.
- (S)-2-Aminobutanoate <=> 2-Oxobutanoate. L-Alanine + 2-Oxobutanoate <=> Pyruvate + (S)-2-Aminobutanoate (R10992, EC 2.6.1.44). Catalysed by alanine-glyoxylate transaminase / (R)-3-amino-2-methylpropionate-pyruvate transaminase: 6616589.
- (S)-2-Aminobutanoate <=> gamma-L-Glutamyl-L-2-aminobutyrate. ATP + L-Glutamate + (S)-2-Aminobutanoate <=> ADP + Orthophosphate + gamma-L-Glutamyl-L-2-aminobutyrate (R10993, EC 6.3.2.2). Catalysed by glutamate---cysteine ligase catalytic subunit: Gclc; glutamate---cysteine ligase regulatory subunit: Gclm.
- gamma-L-Glutamyl-L-2-aminobutyrate <=> Ophthalmate. ATP + gamma-L-Glutamyl-L-2-aminobutyrate + Glycine <=> ADP + Orthophosphate + Ophthalmate (R10994, EC 6.3.2.3). Catalysed by glutathione synthase: Gss2.
- 1-Phosphatidyl-1D-myo-inositol 3,5-bisphosphate <=> 1-Phosphatidyl-1D-myo-inositol 3-phosphate. 1-Phosphatidyl-1D-myo-inositol 3,5-bisphosphate + H2O <=> 1-Phosphatidyl-1D-myo-inositol 3-phosphate + Orthophosphate (R12124, EC 3.1.3.-). Catalysed by phosphatidylinositol 3,5-bisphosphate 5-phosphatase: FIG4 (6613357).
- Polyprenol <=> Dolichol. Dolichol + NADP+ <=> Polyprenol + NADPH + H+ (R12299, EC 1.3.1.94). Catalysed by 3-oxo-5-alpha-steroid 4-dehydrogenase 3 / polyprenol reductase: 6611652.
- Dolichol <=> Dolichyl phosphate. CTP + Dolichol <=> CDP + Dolichyl phosphate (R01018, EC 2.7.1.108). Catalysed by dolichol kinase: Dolk (6609467).
- Dolichal <=> ditrans,polycis-Polyprenal. Dolichal + NADP+ <=> ditrans,polycis-Polyprenal + NADPH + H+ (R13444, EC 1.3.1.94). Catalysed by 3-oxo-5-alpha-steroid 4-dehydrogenase 3 / polyprenol reductase: 6611652.
- C22972 <=> C22966 + Hexadecanoic acid. C22972 + H2O <=> C22966 + Hexadecanoic acid (R12687, EC 3.-.-.-). Catalysed by GPI inositol-deacylase: PGAP1.
- C22966 <=> C22967. C22966 + H2O <=> C22967 + Unsaturated fatty acid (R13395, EC 3.1.1.-). Catalysed by post-GPI attachment to proteins factor 3: PGAP3.
- Acyl-[acyl-carrier protein] + Malonyl-[acyl-carrier protein] <=> 3-Oxoacyl-[acyl-carrier protein] + CO2 + Acyl-carrier protein (R02768, EC 2.3.1.179). Catalysed by 3-oxoacyl-[acyl-carrier-protein] synthase II: 6614000.

Other genes on the map
- RFeSP (6617392): cytochrome b-c1 complex subunit Rieske, mitochondrial [K00411; EC 7.1.1.8]
- CYTB (2760940): cytochrome b [K00412]
- Cyt-c1 (6610871): cytochrome c1, heme protein, mitochondrial [K00413]
- Cyt-c1L (6612672): cytochrome c1, heme protein, mitochondrial [K00413]
- UQCR-C2 (6605977): cytochrome b-c1 complex subunit 2, mitochondrial [K00415]
- UQCR-11L (116800331): cytochrome b-c1 complex subunit 6, mitochondrial [K00416]
- UQCR-11 (6620475): cytochrome b-c1 complex subunit 6, mitochondrial [K00416]
- UQCR-14 (6617907): cytochrome b-c1 complex subunit 7 [K00417]
- UQCR-14L (6618753): cytochrome b-c1 complex subunit 7 [K00417]
- UQCR-Q (6606090): cytochrome b-c1 complex subunit 8 [K00418]
- ox (6608898): cytochrome b-c1 complex subunit 9 [K00419]
- UQCR-6.4L (116801035): cytochrome b-c1 complex subunit 10 [K00420]
- UQCR-6.4 (6609631): cytochrome b-c1 complex subunit 10 [K00420]
- Fad2 (6605203): acyl-CoA Delta(11) desaturase [K00507; EC 1.14.19.1]
- 6606556: stearoyl-CoA desaturase 5 [K00507; EC 1.14.19.1]
- Desat1 (6606657): acyl-CoA Delta(11) desaturase [K00507; EC 1.14.19.1]
- Desat2 (6606660): acyl-CoA Delta(11) desaturase [K00507; EC 1.14.19.1]
- 6612832: acyl-CoA Delta(11) desaturase [K00507; EC 1.14.19.1]
- 6612833: acyl-CoA Delta(11) desaturase [K00507; EC 1.14.19.1]
- 6612834: stearoyl-CoA desaturase 5 [K00507; EC 1.14.19.1]
- Hsepi (6607870): D-glucuronyl C5-epimerase [K01793; EC 5.1.3.17]
- ATP8 (2760950): ATP synthase F0 subunit 8 [K02125]
- ATP6 (2760941): ATP synthase F0 subunit 6 [K02126]
- ATPsynB (6605094): ATP synthase subunit b, mitochondrial [K02127]
- ATPsynC (6612959): ATP synthase lipid-binding protein, mitochondrial [K02128]
- ATPsynE (6606406): ATP synthase subunit e, mitochondrial [K02129]
- ATPsynF (6618843): putative ATP synthase subunit f, mitochondrial [K02130]
- ATPsynCF6 (6607567): ATP synthase-coupling factor 6, mitochondrial [K02131]
- blw (6615596): ATP synthase subunit alpha, mitochondrial [K02132]
- ATPsynbetaL (6605870): ATP synthase subunit beta, mitochondrial [K02133; EC 7.1.2.2]
- ATPsynbeta (6620106): ATP synthase subunit beta, mitochondrial [K02133; EC 7.1.2.2]
- ATPsyndelta (6617525): ATP synthase subunit delta, mitochondrial [K02134]
- ATPsynepsilonL (6606986): protein stunted [K02135]
- sun (6619991): protein stunted isoform X1 [K02135]
- ATPsyngamma (6612737): ATP synthase subunit gamma, mitochondrial [K02136]
- ATPsynO (6606294): ATP synthase subunit O, mitochondrial [K02137]
- ATPsynD (6620519): ATP synthase subunit d, mitochondrial [K02138]
- ATPsynGL (6611564): ATP synthase subunit g, mitochondrial [K02140]
- ATPsynG (6612092): ATP synthase subunit g, mitochondrial [K02140]
- VhaSFD (6614412): V-type proton ATPase subunit H isoform X1 [K02144]
- 6617782: V-type proton ATPase catalytic subunit [K02145; EC 7.1.2.2]
- Vha68-3 (6617783): V-type proton ATPase catalytic subunit [K02145; EC 7.1.2.2]
- Vha68-1 (6617785): V-type proton ATPase catalytic subunit [K02145; EC 7.1.2.2]
- VhaAC39-2 (6607543): probable V-type proton ATPase subunit d 2 [K02146]
- VhaAC39-1 (6612556): V-type proton ATPase subunit d 1 [K02146]
- Vha55 (6606641): V-type proton ATPase subunit [K02147]
- Vha44 (6609433): V-type proton ATPase subunit [K02148]
- A1BG (1): V-type H+-transporting ATPase subunit D [K02149]
- A2M (2): V-type H+-transporting ATPase subunit D [K02149]
- Vha36-2 (6608793): probable V-type proton ATPase subunit [K02149]
- Vha36-1 (6609298): V-type proton ATPase subunit [K02149]
- Vha36-3 (6616159): probable V-type proton ATPase subunit [K02149]
- Vha26 (6613973): V-type proton ATPase subunit E [K02150]
- Vha14-1 (6609313): V-type proton ATPase subunit F 1 [K02151]
- Vha14-2 (6614065): probable V-type proton ATPase subunit F 2 [K02151]
- Vha13 (6619055): V-type proton ATPase subunit G [K02152]
- VhaM9.7-c (6610735): V-type proton ATPase subunit e [K02153]
- VhaM9.7-a (6610754): V-type proton ATPase subunit e 2 [K02153]
- VhaM9.7-b (6616466): V-type proton ATPase subunit e [K02153]
- VhaM9.7-d (6616822): V-type proton ATPase subunit e 1 [K02153]
- Vha100-4 (116801651): V-type proton ATPase 116 kDa subunit a [K02154]
- Vha100-3 (6609876): V-type proton ATPase 116 kDa subunit a [K02154]
- Vha100-5 (6612181): V-type proton ATPase 116 kDa subunit a [K02154]
- Vha100-1 (6612658): V-type proton ATPase 116 kDa subunit a isoform X1 [K02154]
- Vha100-2 (6613760): V-type proton ATPase 116 kDa subunit a [K02154]
- Vha16-3 (6605272): V-type proton ATPase 16 kDa proteolipid subunit [K02155]
- Vha16-2 (6605273): V-type proton ATPase 16 kDa proteolipid subunit [K02155]
- Vha16-1 (6607857): V-type proton ATPase 16 kDa proteolipid subunit [K02155]
- Vha16-4 (6609520): V-type proton ATPase 16 kDa proteolipid subunit [K02155]
- Vha16-5 (6612055): V-type proton ATPase 16 kDa proteolipid subunit [K02155]
- COX1 (2760948): cytochrome c oxidase subunit I [K02256; EC 7.1.1.9]
- Cox11 (116800662): cytochrome c oxidase assembly protein COX11, mitochondrial [K02258]
- Cox17 (6619590): cytochrome c oxidase copper chaperone [K02260]
- 116800960: LOW QUALITY PROTEIN: cytochrome c oxidase subunit 2-like [K02261]
- COX2 (2760949): cytochrome c oxidase subunit II [K02261]
- COX3 (2760945): cytochrome c oxidase subunit III [K02262]
- COX4 (6614752): cytochrome c oxidase subunit 4 isoform 1, mitochondrial [K02263]
- COX4L (6620411): cytochrome c oxidase subunit 4 isoform 1, mitochondrial [K02263]
- COX5A (6606765): cytochrome c oxidase subunit 5A, mitochondrial [K02264]
- COX5B (6611402): cytochrome c oxidase subunit 5B, mitochondrial [K02265]
- COX5BL (6611403): cytochrome c oxidase subunit 5B, mitochondrial [K02265]
- COX6AL (6609346): cytochrome c oxidase subunit 6A, mitochondrial [K02266]
- levy (6615734): cytochrome c oxidase subunit 6A, mitochondrial [K02266]
- COX6B (6615054): cytochrome c oxidase subunit 6B1 isoform X2 [K02267]
- cype (116803546): cytochrome c oxidase subunit 6C-1 [K02268]
- COX6CL (6613530): uncharacterized protein LOC6613530 [K02268]
- COX7AL (6607272): cytochrome c oxidase subunit 7A1, mitochondrial [K02270]
- COX7A (6607275): cytochrome c oxidase subunit 7A, mitochondrial [K02270]
- COX7CL (116800495): cytochrome c oxidase subunit 7C, mitochondrial [K02272]
- COX7C (6620881): cytochrome c oxidase subunit 7C, mitochondrial [K02272]
- COX8 (6616465): uncharacterized protein LOC6616465 [K02273]
- Oscillin (6613494): glucosamine-6-phosphate isomerase isoform X1 [K02564; EC 3.5.99.6]
- sfl (6611030): bifunctional heparan sulfate N-deacetylase/N-sulfotransferase [K02577; EC 3.5.1.-, 2.8.2.8]
- 6606010: acetyl-coenzyme [K03372; EC 2.3.1.-]
- VhaPPA1-1 (6606333): V-type proton ATPase 21 kDa proteolipid subunit [K03661]
- VhaPPA1-2 (6606335): V-type proton ATPase 21 kDa proteolipid subunit [K03661]
- VhaAC45 (6608324): V-type proton ATPase subunit S1 [K03662]
- ND-18 (6614993): NADH dehydrogenase [ubiquinone] iron-sulfur protein 4, mitochondrial isoform X2 [K03937]
- ND-15 (6617211): NADH dehydrogenase [ubiquinone] iron-sulfur protein 5 [K03938]
- ND-13A (6613449): NADH dehydrogenase [ubiquinone] iron-sulfur protein 6, mitochondrial [K03939]
- ND-MWFE (116800491): uncharacterized protein LOC116800491 isoform X1 [K03945]
- ND-B8 (6613348): NADH dehydrogenase [ubiquinone] 1 alpha subcomplex subunit 2 isoform X1 [K03946]
- ND-MLRQ (6620136): cytochrome c oxidase subunit NDUFA4 [K03948]
- ND-13B (6605178): NADH dehydrogenase [ubiquinone] 1 alpha subcomplex subunit 5 [K03949]
- ND-B14 (6608581): NADH dehydrogenase [ubiquinone] 1 alpha subcomplex subunit 6 [K03950]
- ND-B14.5A (6616101): NADH dehydrogenase [ubiquinone] 1 alpha subcomplex subunit 7 [K03951]
- ND-19 (6618861): NADH dehydrogenase [ubiquinone] 1 alpha subcomplex subunit 8 [K03952]
- ND-39 (6616321): NADH dehydrogenase [ubiquinone] 1 alpha subcomplex subunit 9, mitochondrial [K03953]
- ND-42 (6607370): NADH dehydrogenase [ubiquinone] 1 alpha subcomplex subunit 10, mitochondrial [K03954]
- ND-ACP (6610303): acyl carrier protein, mitochondrial isoform X1 [K03955]
- ND-B14.7 (6615288): NADH dehydrogenase [ubiquinone] 1 alpha subcomplex subunit 11 [K03956]
- ND-MNLL (116802210): NADH dehydrogenase [ubiquinone] 1 beta subcomplex subunit 1 [K03957]
- 116801081: NADH dehydrogenase [ubiquinone] 1 beta subcomplex subunit 2, mitochondrial-like [K03958]
- 116801200: NADH dehydrogenase [ubiquinone] 1 beta subcomplex subunit 2, mitochondrial-like [K03958]
- 116801248: NADH dehydrogenase [ubiquinone] 1 beta subcomplex subunit 2, mitochondrial-like [K03958]
- ND-B12 (6615411): NADH dehydrogenase [ubiquinone] 1 beta subcomplex subunit 3 [K03959]
- ND-B15 (6609201): uncharacterized protein LOC6609201 [K03960]
- ND-SGDH (6605403): NADH dehydrogenase [ubiquinone] 1 beta subcomplex subunit 5, mitochondrial [K03961]
- ND-B17 (6611389): uncharacterized protein LOC6611389 [K03962]
- ND-B18 (116802042): NADH dehydrogenase [ubiquinone] 1 beta subcomplex subunit 7 [K03963]
- ND-ASHI (6612242): NADH dehydrogenase [ubiquinone] 1 beta subcomplex subunit 8, mitochondrial [K03964]
- ND-B22 (6617856): NADH dehydrogenase [ubiquinone] 1 beta subcomplex subunit 9 [K03965]
- ND-PDSW (6621137): NADH dehydrogenase [ubiquinone] 1 beta subcomplex subunit 10 [K03966]
- ND-B14.5B (6613208): NADH dehydrogenase [ubiquinone] 1 subunit C2 [K03968]
- GAA1 (6612344): glycosylphosphatidylinositol anchor attachment 1 protein [K05289]
- PIG-K (6616069): putative GPI-anchor transamidase [K05290]
- PIG-T (6619800): GPI transamidase component PIG-T [K05292]
- PIG-U (6611712): phosphatidylinositol glycan anchor biosynthesis class U protein [K05293]
- Cyt-c-d (6614410): cytochrome c-1 [K08738]
- Cyt-c-p (6614411): cytochrome c-2 [K08738]
- NP15.6 (6620513): NADH dehydrogenase [ubiquinone] 1 beta subcomplex subunit 11, mitochondrial [K11351]
- ND-B17.2 (6613119): probable NADH dehydrogenase [ubiquinone] 1 alpha subcomplex subunit 12 [K11352]
- ND-B16.6 (6612277): NADH dehydrogenase [ubiquinone] 1 alpha subcomplex subunit 13 [K11353]
- spok (116801578): cytochrome P450 307a1 isoform X1 [K14939]
- spo (6610890): cytochrome P450 307a1 [K14939]
- Pfrx (6614996): 6-phosphofructo-2-kinase/fructose-2, 6-bisphosphatase 1 isoform X1 [K19029; EC 2.7.1.105, 3.1.3.46]
- Tdc2 (6607876): tyrosine decarboxylase [K22329; EC 4.1.1.25]
- 6605540: fumarylacetoacetate hydrolase domain-containing protein 2 [K29029; EC 5.3.2.2]
- 6607368: fumarylacetoacetate hydrolase domain-containing protein 2 [K29029; EC 5.3.2.2]

Name of this pathway: Metabolic pathways - Drosophila sechellia
KEGG pathway dse01100

Modules complete in this genome
- Serine biosynthesis, glycerate-3P => serine (M00020)
- GABA (gamma-Aminobutyrate) shunt (M00027)
- C10-C20 isoprenoid biosynthesis, non-plant eukaryotes (M00367)
- Methionine degradation (M00035)
- Ubiquinone biosynthesis, eukaryotes, 4-hydroxybenzoate + polyprenyl-PP => ubiquinone (M00128)
- Pyrimidine degradation, uracil => beta-alanine, thymine => 3-aminoisobutanoate (M00046)
- De novo purine biosynthesis, PRPP + glutamine => IMP (M00048)
- Adenine ribonucleotide biosynthesis, IMP => ADP,ATP (M00049)
- Guanine ribonucleotide biosynthesis, IMP => GDP,GTP (M00050)
- Inositol phosphate metabolism, PI=> PIP2 => Ins(1,4,5)P3 => Ins(1,3,4,5)P4 (M00130)
- Inositol phosphate metabolism, Ins(1,3,4,5)P4 => Ins(1,3,4)P3 => myo-inositol (M00131)
- Polyamine biosynthesis, arginine => ornithine => putrescine (M00134)
- Deoxyribonucleotide biosynthesis, ADP/GDP/CDP/UDP => dATP/dGTP/dCTP/dUTP (M00053)
- Leucine degradation, leucine => acetoacetate + acetyl-CoA (M00036)
- beta-Oxidation, acyl-CoA synthesis (M00086)
- C1-unit interconversion, eukaryotes (M00141)
- NADH:ubiquinone oxidoreductase, mitochondria (M00142)
- N-glycan precursor biosynthesis (M00055)
- Glycosaminoglycan biosynthesis, linkage tetrasaccharide (M00057)
- Glycosaminoglycan biosynthesis, chondroitin sulfate backbone (M00058)
- Glycosaminoglycan biosynthesis, heparan sulfate backbone (M00059)
- Cysteine biosynthesis, homocysteine + serine => cysteine (M00338)
- Tyrosine degradation, tyrosine => homogentisate (M00044)
- NADH dehydrogenase (ubiquinone) Fe-S protein/flavoprotein complex, mitochondria (M00143)
- Succinate dehydrogenase (ubiquinone) (M00148)
- Citrate cycle, first carbon oxidation, oxaloacetate => 2-oxoglutarate (M00010)
- Citrate cycle, second carbon oxidation, 2-oxoglutarate => oxaloacetate (M00011)
- Glycolysis, core module involving three-carbon compounds (M00002)
- Gluconeogenesis, oxaloacetate => fructose-6P (M00003)
- Pentose phosphate pathway (Pentose phosphate cycle) (M00004)
- PRPP biosynthesis, ribose-5P => PRPP (M00005)
- Pentose phosphate pathway, oxidative phase, glucose-6P => ribulose-5P (M00006)
- Glycolysis (Embden-Meyerhof pathway), glucose => pyruvate (M00001)
- Glutathione biosynthesis, glutamate => glutathione (M00118)
- Fatty acid elongation in endoplasmic reticulum (M00415)
- Pentose phosphate pathway, non-oxidative phase, fructose-6P => ribose-5P (M00007)
- Citrate cycle (TCA cycle, Krebs cycle) (M00009)
- Malonate semialdehyde pathway, propanoyl-CoA => acetyl-CoA (M00013)
- Glucuronate pathway (uronate pathway) (M00014)
- Proline biosynthesis, glutamate => proline (M00015)
- Coenzyme A biosynthesis, pantothenate => CoA (M00120)
- C5 isoprenoid biosynthesis, mevalonate pathway (M00095)
- Sphingosine biosynthesis (M00099)
- Sphingosine degradation (M00100)
- Cytochrome bc1 complex respiratory unit (M00151)
- Cytochrome c oxidase (M00154)
- UDP-Glc biosynthesis, Glc => UDP-Glc (M00549)
- Glycine cleavage system (M00621)
- N-glycosylation by oligosaccharyltransferase (M00072)
- N-glycan precursor trimming (M00073)
- F-type ATPase, eukaryotes (M00158)
- V-type ATPase, eukaryotes (M00160)
- Fatty acid biosynthesis, initiation (M00082)
- Fatty acid biosynthesis, elongation (M00083)
- Pyruvate oxidation, pyruvate => acetyl-CoA (M00307)
- Fatty acid elongation in mitochondria (M00085)
- beta-Oxidation (M00087)
- Triacylglycerol biosynthesis (M00089)
- Phosphatidylethanolamine (PE) biosynthesis, ethanolamine => PE (M00092)
- Ceramide biosynthesis (M00094)
- Heme biosynthesis, animals and fungi, glycine => heme (M00868)
- Tetrahydrobiopterin biosynthesis, GTP => BH4 (M00842)
- Glycogen degradation, glycogen => glucose-6P (M00855)
- Glycogen biosynthesis, glucose-1P => glycogen/starch (M00854)
- Lipoic acid biosynthesis, eukaryotes, octanoyl-ACP => dihydrolipoyl-H (M00882)
- Lipoic acid biosynthesis, animals and bacteria, octanoyl-ACP => dihydrolipoyl-H => dihydrolipoyl-E2 (M00883)
- Molybdenum cofactor biosynthesis, GTP => molybdenum cofactor (M00880)
- UDP-GlcNAc biosynthesis, eukaryotes, Fru-6P => UDP-GlcNAc (M00892)
- Pyrimidine deoxyribonucleotide biosynthesis, UDP => dTTP (M00938)
- Proline degradation, proline => glutamate (M00970)
- Proline metabolism (M00972)
- Guanine ribonucleotide degradation, GMP => Urate (M00959)
- Adenine ribonucleotide degradation, AMP => Urate (M00958)
- GDP-L-Fuc biosynthesis, GDP-Man => GDP-L-Fuc (M01016)
- GPI-anchor remodeling (M00983)
- Molting hormone biosynthesis, insects, 2,22,25-trideoxyecdysone => ecdysone => 20-hydroxyecdysone (M01013)
- UDP-GlcNAc biosynthesis, GlcNAc => UDP-GlcNAc (M01003)
- GDP-Man biosynthesis, Man => GDP-Man (M01015)
- GDP-Man biosynthesis, Fru-6P => GDP-Man (M01000)

Related pathways
- Glycolysis / Gluconeogenesis; Citrate cycle (TCA cycle); Pentose phosphate pathway; Pentose and glucuronate interconversions; Fructose and mannose metabolism; Galactose metabolism; Ascorbate and aldarate metabolism; Fatty acid biosynthesis; Fatty acid elongation; Fatty acid degradation; Steroid biosynthesis; Ubiquinone and other terpenoid-quinone biosynthesis; Oxidative phosphorylation; Arginine biosynthesis; Purine metabolism; Caffeine metabolism; Pyrimidine metabolism; Alanine, aspartate and glutamate metabolism; Glycine, serine and threonine metabolism; Cysteine and methionine metabolism; Valine, leucine and isoleucine degradation; Valine, leucine and isoleucine biosynthesis; Lysine degradation; Arginine and proline metabolism; Histidine metabolism; Tyrosine metabolism; Phenylalanine metabolism; Tryptophan metabolism; Phenylalanine, tyrosine and tryptophan biosynthesis; beta-Alanine metabolism; Taurine and hypotaurine metabolism; Phosphonate and phosphinate metabolism; Selenocompound metabolism; D-Amino acid metabolism; Glutathione metabolism; Starch and sucrose metabolism; N-Glycan biosynthesis; Other glycan degradation; Mucin type O-glycan biosynthesis; Various types of N-glycan biosynthesis; Other types of O-glycan biosynthesis; Mannose type O-glycan biosynthesis; Amino sugar and nucleotide sugar metabolism; Glycosaminoglycan degradation; Glycosaminoglycan biosynthesis - chondroitin sulfate / dermatan sulfate; Glycosaminoglycan biosynthesis - heparan sulfate / heparin; Glycerolipid metabolism; Inositol phosphate metabolism; Glycosylphosphatidylinositol (GPI)-anchor biosynthesis; Glycerophospholipid metabolism; Ether lipid metabolism; Arachidonic acid metabolism; alpha-Linolenic acid metabolism; Sphingolipid metabolism; Glycosphingolipid biosynthesis - lacto and neolacto series; Glycosphingolipid biosynthesis - globo and isoglobo series; Glycosphingolipid biosynthesis - ganglio series; Pyruvate metabolism; Glyoxylate and dicarboxylate metabolism; Propanoate metabolism; Butanoate metabolism; One carbon pool by folate; Thiamine metabolism; Riboflavin metabolism; Vitamin B6 metabolism; Nicotinate and nicotinamide metabolism; Pantothenate and CoA biosynthesis; Biotin metabolism; Lipoic acid metabolism; Folate biosynthesis; Retinol metabolism; Porphyrin metabolism; Terpenoid backbone biosynthesis; Nitrogen metabolism; Sulfur metabolism; Metabolism of xenobiotics by cytochrome P450; Insect hormone biosynthesis; Drug metabolism - cytochrome P450; Drug metabolism - other enzymes; Biosynthesis of unsaturated fatty acids
